Lactobacillus delbrueckii subsp. delbrueckii strain TUA4408L (Tjmoutinho/Lactobacillus): Lysine biosynthesis
Organism: Lactobacillus delbrueckii subsp. delbrueckii
7 reactions and 4 genes.
The model file names no subsystems; reactions are grouped by the subsystem or pathway that their identifiers have in BiGG, VMH, KEGG or MetaCyc, so a group may be only a fragment of its pathway.

1. N6-Acetyl-LL-2,6-diaminoheptanedioate amidohydrolase (rxn01972_c), EC 3.5.1.47
   H2O + N-acetyl-LL-2,6-diaminopimelate <=> Acetate + LL-2,6-Diaminopimelate  (cytosol)
   Genes: 83684_._7_._peg_._59

2. LL-2,6-Diaminoheptanedioate 2-epimerase (rxn01974_c), EC 5.1.1.7
   LL-2,6-Diaminopimelate <=> meso-2,6-Diaminopimelate  (cytosol)
   Genes: 83684_._7_._peg_._63

3. meso-2,6-diaminoheptanedioate carboxy-lyase (L-lysine-forming) (rxn00313_c), EC 4.1.1.20
   H+ + meso-2,6-Diaminopimelate => CO2 + L-Lysine  (cytosol)
   Genes: 83684_._7_._peg_._181

4. UDP-N-acetylmuramoyl-L-alanyl-D-glutamate:(L)-meso-2,6-diaminoheptanedioate gamma-ligase (ADP-forming) (rxn02011_c), EC 6.3.2.13
   ATP + meso-2,6-Diaminopimelate + UDP-N-acetylmuramoyl-L-alanyl-D-glutamate => ADP + Phosphate + H+ + UDP-N-acetylmuramoyl-L-alanyl-D-gamma-glutamyl-meso-2-6-diaminopimelate  (cytosol)

5. UDP-N-acetylmuramoyl-L-alanyl-D-glutamyl-meso-2,6-diaminoheptanedioate:D-alanyl-D-alanine ligase(ADP-forming) (rxn03164_c), EC 6.3.2.10, 6.3.2.15
   ATP + Ala-Ala + UDP-N-acetylmuramoyl-L-alanyl-D-gamma-glutamyl-meso-2-6-diaminopimelate => ADP + Phosphate + H+ + UDP-N-acetylmuramoyl-L-alanyl-D-glutamyl-6-carboxy-L-lysyl-D-alanyl- D-alanine  (cytosol)

6. rxn03012 (rxn03012_c), EC 3.5.99.-
   L-2-Amino-6-oxopimelate => H2O + H+ + tetrahydrodipicolinate  (cytosol)

7. Acetyl-CoA:L-2,3,4,5-tetrahydrodipicolinate N2-acetyltransferase (rxn03030_c), EC 2.3.1.89
   H2O + Acetyl-CoA + tetrahydrodipicolinate <=> CoA + L-2-Acetamido-6-oxopimelate  (cytosol)
   Genes: 83684_._7_._peg_._60